A KEGG organism pathway
Organism: Aeromonas sp. ASNIH5 (Prokaryotes > Bacteria > other Gammaproteobacteria > Aeromonas)
Projected from a reference pathway through KEGG orthologs, so not all of it need apply to this organism.
Only part of this genome's gene assignments is listed here.

## Genes
* petA (C2U30_16790): ubiquinol-cytochrome c reductase iron-sulfur subunit [K00411; EC 7.1.1.8]

Name of this pathway: Efferocytosis - Aeromonas sp. ASNIH5
KEGG pathway aes04148
Class: Cellular Processes > Transport and catabolism
